Cardiolipin Biosynthesis CL(15:0/a-17:0/i-22:0/i-24:0) (SMP0300826)

Organism: Mus musculus
Category: Metabolite Pathway / Metabolic

Reactions among these elements
1. Dihydroxyacetone phosphate + NADH => Glycerol 3-phosphate + NAD; catalyst: Glycerol-3-phosphate dehydrogenase [NAD(+)], cytoplasmic (Gpd1)
2. CDP-DG(15:0/15:0) + Glycerol 3-phosphate => PGP(15:0/15:0) + Cytidine monophosphate; catalyst: CDP-diacylglycerol--glycerol-3-phosphate 3-phosphatidyltransferase, mitochondrial

Proteins
Glycerol-3-phosphate dehydrogenase [NAD(+)], cytoplasmic (Gpd1, P13707); Glycerol-3-phosphate dehydrogenase [NAD(+)], cytoplasmic (Gpd1, Q5DTS5); 1-Acyl-sn-glycerol-3-phosphate acyltransferase epsilon (Agpat5, Q9D1E8); 1-acyl-sn-glycerol-3-phosphate acyltransferase epsilon (Agpat5, Q8CGN6); Phosphatidate cytidylyltransferase 2 (Cds2, Q99L43); Phosphatidate cytidylyltransferase 2 (Cds2, Q6NSU1); CDP-diacylglycerol--glycerol-3-phosphate 3-phosphatidyltransferase, mitochondrial (Pgs1, Q8BHF7); CDP-diacylglycerol--glycerol-3-phosphate 3-phosphatidyltransferase, mitochondrial (Pgs1, Q8R4R7); Phosphatidylglycerophosphatase and protein-tyrosine phosphatase 1 (Ptpmt1, Q66GT5); Phosphatidylglycerophosphatase and protein-tyrosine phosphatase 1 (Ptpmt1, Q9D622); Glycerol-3-phosphate acyltransferase; Cardiolipin synthase

Genes in the diagram
Gpam, Crls1

Metabolites
CDP-DG(15:0/15:0); Coenzyme A; Cytidine monophosphate; Cytidine triphosphate; Dihydroxyacetone phosphate; Glycerol 3-phosphate; Hydrogen Ion; LysoPA(15:0/0:0); NAD; NADH; Oleoyl-CoA; PA(15:0/15:0); PG(16:0/16:0); PGP(15:0/15:0); Phosphate; Pyrophosphate; Tetradecanoyl-CoA ; Water

Summary
Cardiolipin (CL) is an important component of the inner mitochondrial membrane where it constitutes about 20% of the total lipid composition. It is essential for the optimal function of numerous enzymes that are involved in mitochondrial energy metabolism (Wikipedia). Cardiolipin biosynthesis occurs mainly in the mitochondria, but there also exists an alternative synthesis route for CDP-diacylglycerol that takes place in the endoplasmic reticulum. This second route may supplement this pathway. All membrane-localized enzymes are coloured dark green in the image. First, dihydroxyacetone phosphate (or glycerone phosphate) from glycolysis is used by the cytosolic enzyme glycerol-3-phosphate dehydrogenase [NAD(+)] to synthesize sn-glycerol 3-phosphate. Second, the mitochondrial outer membrane enzyme glycerol-3-phosphate acyltransferase esterifies an acyl-group to the sn-1 position of sn-glycerol 3-phosphate to form 1-acyl-sn-glycerol 3-phosphate (lysophosphatidic acid or LPA). Third, the enzyme 1-acyl-sn-glycerol-3-phosphate acyltransferase converts LPA into phosphatidic acid (PA or 1,2-diacyl-sn-glycerol 3-phosphate) by esterifying an acyl-group to the sn-2 position of the glycerol backbone. PA is then transferred to the inner mitochondrial membrane to continue cardiolipin synthesis. Fourth, magnesium-dependent phosphatidate cytidylyltransferase catalyzes the conversion of PA into CDP-diacylglycerol. Fifth, CDP-diacylglycerol--glycerol-3-phosphate 3-phosphatidyltransferase synthesizes phosphatidylglycerophosphate (PGP). Sixth, phosphatidylglycerophosphatase and protein-tyrosine phosphatase dephosphorylates PGP to form phosphatidylglycerol (PG). Last, cardiolipin synthase catalyzes the synthesis of cardiolipin by transferring a phosphatidyl group from a second CDP-diacylglycerol to PG. It requires a divalent metal cation cofactor.

References
PMID 3027100, PMID 3755721, PMID 3015943, PMID 1721057, PMID 16682971, PMID 16141072